1262870.0 (lanl/friendlyNets): Biotin metabolism
Organism: Dialister sp. CAG:486
7 reactions and 5 genes.
The model file names no subsystems; reactions are grouped by the subsystem or pathway that their identifiers have in BiGG, VMH, KEGG or MetaCyc, so a group may be only a fragment of its pathway.

reaction | equation | compartment | EC | gene rule | PMID
rxn00792_c0: Biotin:CoA ligase (AMP-forming) | BIOT + ATP -> PPi + Biotinyl-5-AMP | cytosol | 6.2.1.11, 6.3.4.10, 6.3.4.11 | CDA50370.1 | -
rxn06864_c0: Biotinyl-5'-AMP:apo-[carboxylase] ligase (AMP-forming) | Biotinyl-5-AMP + Apo-[carboxylase] <-> AMP + H+ + Holo-[carboxylase] | cytosol | 6.3.4.10, 6.3.4.11, 6.3.4.15 | CDA50370.1 | -
rxn02296_c0: 6-Carboxyhyxanoate:CoA ligase (AMP-forming) | Pimelate + ATP + CoA -> Pimeloyl-CoA + PPi + AMP + H+ | cytosol | 6.2.1.14 | CDA50455.1 | -
rxn02297_c0: 6-Carboxyhexanoyl-CoA:L-alanine C-carboxyhexanoyltransferase (decarboxylating) | L-Alanine + H+ + Pimeloyl-CoA -> CoA + CO2 + 8-Amino-7-oxononanoate | cytosol | 2.3.1.47 | CDA50456.1 | -
rxn02312_c0: S-Adenosyl-L-methionine:8-amino-7-oxononanoate aminotransferase | 8-Amino-7-oxononanoate + S-Adenosyl-L-methionine <-> 7-8-Diaminononanoate + S-Adenosyl-4-methylthio-2-oxobutanoate | cytosol | 2.6.1.62 | CDA50444.1 | -
rxn02277_c0: 7,8-Diaminononanoate:carbon-dioxide cyclo-ligase | ATP + CO2 + 7-8-Diaminononanoate -> Dethiobiotin + ADP + Phosphate + 3 H+ | cytosol | 6.3.3.3 | CDA50443.1 | -
rxn21864_c0: RXN-11484 | 7-Hydroxy-7-oxoheptanoyl-[acyl-carrier protein] + L-Alanine + H+ -> CO2 + 8-Amino-7-oxononanoate + ACP | cytosol | 2.3.1.47 | CDA50456.1 | -